Pathway: Efferocytosis - Marinobacter sp. Arc7-DN-1
KEGG pathway mara04148
Organism: Marinobacter sp. Arc7-DN-1 (Prokaryotes > Bacteria > other Gammaproteobacteria > Marinobacter)
The steps and any description are KEGG's general ones. This genome's genes are matched to them by orthology.
Class: Cellular Processes > Transport and catabolism

Genes
* D0851_12180: type III PLP-dependent enzyme [K01581; EC 4.1.1.17]
* petA (D0851_16540): ubiquinol-cytochrome c reductase iron-sulfur subunit [K00411; EC 7.1.1.8]
